Cardiolipin Biosynthesis CL(i-12:0/a-13:0/i-13:0/i-18:0)[rac] (SMP0408332)

Organism: Mus musculus
Category: Metabolite Pathway / Metabolic

Reactions among these elements:
1. Dihydroxyacetone phosphate + NADH => Glycerol 3-phosphate + NAD; enzyme: Glycerol-3-phosphate dehydrogenase [NAD(+)], cytoplasmic (Gpd1)
2. Isododecanoyl-CoA + Glycerol 3-phosphate => Coenzyme A + LysoPA(i-12:0/0:0); enzyme: Glycerol-3-phosphate acyltransferase
3. LysoPA(i-12:0/0:0) + Anteisotridecanoyl-CoA => PA(i-12:0/a-13:0) + Coenzyme A; enzyme: 1-Acyl-sn-glycerol-3-phosphate acyltransferase epsilon
4. Cytidine triphosphate + PA(i-12:0/a-13:0) => Pyrophosphate + CDP-DG(i-12:0/a-13:0); enzyme: Phosphatidate cytidylyltransferase 2
5. CDP-DG(i-12:0/a-13:0) + Glycerol 3-phosphate => PGP(i-12:0/a-13:0) + Cytidine monophosphate; enzyme: CDP-diacylglycerol--glycerol-3-phosphate 3-phosphatidyltransferase, mitochondrial

Proteins:
Glycerol-3-phosphate dehydrogenase [NAD(+)], cytoplasmic (Gpd1, P13707); Glycerol-3-phosphate dehydrogenase [NAD(+)], cytoplasmic (Gpd1, Q5DTS5); 1-Acyl-sn-glycerol-3-phosphate acyltransferase epsilon (Agpat5, Q9D1E8); 1-acyl-sn-glycerol-3-phosphate acyltransferase epsilon (Agpat5, Q8CGN6); Phosphatidate cytidylyltransferase 2 (Cds2, Q99L43); Phosphatidate cytidylyltransferase 2 (Cds2, Q6NSU1); CDP-diacylglycerol--glycerol-3-phosphate 3-phosphatidyltransferase, mitochondrial (Pgs1, Q8BHF7); CDP-diacylglycerol--glycerol-3-phosphate 3-phosphatidyltransferase, mitochondrial (Pgs1, Q8R4R7); Phosphatidylglycerophosphatase and protein-tyrosine phosphatase 1 (Ptpmt1, Q66GT5); Phosphatidylglycerophosphatase and protein-tyrosine phosphatase 1 (Ptpmt1, Q9D622); Glycerol-3-phosphate acyltransferase; Cardiolipin synthase

Genes in the diagram:
Gpam, Crls1

Metabolites:
Anteisotridecanoyl-CoA; CDP-DG(i-12:0/a-13:0); CDP-DG(i-13:0/i-18:0); Coenzyme A; Cytidine monophosphate; Cytidine triphosphate; Dihydroxyacetone phosphate; Glycerol 3-phosphate; Hydrogen Ion; Isododecanoyl-CoA; LysoPA(i-12:0/0:0); NAD; NADH; PA(i-12:0/a-13:0); PG(16:0/16:0); PGP(i-12:0/a-13:0); Phosphate; Pyrophosphate; Water

Summary:
Cardiolipin (CL) is an important component of the inner mitochondrial membrane where it constitutes about 20% of the total lipid composition. It is essential for the optimal function of numerous enzymes that are involved in mitochondrial energy metabolism (Wikipedia). Cardiolipin biosynthesis occurs mainly in the mitochondria, but there also exists an alternative synthesis route for CDP-diacylglycerol that takes place in the endoplasmic reticulum. This second route may supplement this pathway. All membrane-localized enzymes are coloured dark green in the image. First, dihydroxyacetone phosphate (or glycerone phosphate) from glycolysis is used by the cytosolic enzyme glycerol-3-phosphate dehydrogenase [NAD(+)] to synthesize sn-glycerol 3-phosphate. Second, the mitochondrial outer membrane enzyme glycerol-3-phosphate acyltransferase esterifies an acyl-group to the sn-1 position of sn-glycerol 3-phosphate to form 1-acyl-sn-glycerol 3-phosphate (lysophosphatidic acid or LPA). Third, the enzyme 1-acyl-sn-glycerol-3-phosphate acyltransferase converts LPA into phosphatidic acid (PA or 1,2-diacyl-sn-glycerol 3-phosphate) by esterifying an acyl-group to the sn-2 position of the glycerol backbone. PA is then transferred to the inner mitochondrial membrane to continue cardiolipin synthesis. Fourth, magnesium-dependent phosphatidate cytidylyltransferase catalyzes the conversion of PA into CDP-diacylglycerol. Fifth, CDP-diacylglycerol--glycerol-3-phosphate 3-phosphatidyltransferase synthesizes phosphatidylglycerophosphate (PGP). Sixth, phosphatidylglycerophosphatase and protein-tyrosine phosphatase dephosphorylates PGP to form phosphatidylglycerol (PG). Last, cardiolipin synthase catalyzes the synthesis of cardiolipin by transferring a phosphatidyl group from a second CDP-diacylglycerol to PG. It requires a divalent metal cation cofactor.

References:
PMID 3027100, PMID 3755721, PMID 3015943, PMID 1721057, PMID 16682971, PMID 16141072